Psimiae_withATPM (gestrellaa/p_simiae_modeling): Cysteine Metabolism
Organism: an organism or community that the file does not name
4 reactions and 6 genes.
The model file names no subsystems; reactions are grouped by the subsystem or pathway that their identifiers have in BiGG, VMH, KEGG or MetaCyc, so a group may be only a fragment of its pathway.

- H2O + ATP + GTP + Sulfate => Phosphate + PPi + GDP + H+ + APS in the cytosol. Sulfate adenyltransferase, encoded by psimiae_utrecht_RASTtk.CDS.742 and psimiae_utrecht_RASTtk.CDS.743. MetaNetX MNXR104241.
- H2S2O3 + O-Acetyl-L-serine + trdrd => Acetate + H+ + Sulfite + L-Cysteine + trdox in the cytosol. O3-acetyl-L-serine:thiosulfate 2-amino-2-carboxyethyltransferase (reducing, L-cysteine-forming) (EC 2.5.1.47, 2.5.1.49), encoded by psimiae_utrecht_RASTtk.CDS.4174 and psimiae_utrecht_RASTtk.CDS.1495. KEGG R04859; MetaNetX MNXR95636.
- 3-phosphoadenylylsulfate + glutaredoxin (reduced) <=> Adenosine 3-5-bisphosphate + H+ + Sulfite + glutaredoxin (oxidized) in the cytosol. phosphoadenylyl-sulfate reductase (glutaredoxin) (EC 1.8.4.8), encoded by psimiae_utrecht_RASTtk.CDS.324. MetaNetX MNXR102377.
- H2O + Adenosine 3-5-bisphosphate => Phosphate + AMP in the cytosol. Adenosine 3',5'-bisphosphate 3'-phosphohydrolase (EC 3.1.3.7), encoded by psimiae_utrecht_RASTtk.CDS.258. Rhea 10043, 10041; KEGG R00188; MetaNetX MNXR96321.